645464.3 (emmamglass/PATHGENN): Glycerophospholipid metabolism
Organism: Campylobacter jejuni subsp. jejuni M1
13 reactions and 11 genes.
The model file names no subsystems; reactions are grouped by the subsystem or pathway that their identifiers have in BiGG, VMH, KEGG or MetaCyc, so a group may be only a fragment of its pathway.
Identifiers like cju:C8J_1267 are KEGG genes, often of other species, which seem to stand in for this genome's matching genes.

reaction | equation | compartment | EC | gene rule | PMID
Phosphatidylcholine 2-acylhydrolase | Lecithin + H2O <-> 2-Lysolecithin + Fatty acid + H+ | cytosol | 3.1.1.4 | cju:C8J_1267 | -
Phosphatidylcholine 1-acylhydrolase | H2O + Lecithin <-> 3-Lysolecithin + H+ + Fatty acid | cytosol | 3.1.1.32 | cju:C8J_1267 | -
Phosphatidylserine 1-acylhydrolase | ps_BS + H2O <-> 2-Acyl-sn-glycero-3-phosphoserine + Carboxylic acid + H+ | cytosol | 3.1.1.32 | cju:C8J_1267 | -
Phosphatidylethanolamine 2-acylhydrolase | Phosphatidylethanolamine + H2O <-> L-2-Lysophosphatidylethanolamine + Carboxylic acid + H+ | cytosol | 3.1.1.4 | cju:C8J_1267 | -
Phosphatidylethanolamine 1-acylhydrolase | H2O + Phosphatidylethanolamine <-> L-1-Lysophosphatidylethanolamine + Carboxylic acid + H+ | cytosol | 3.1.1.32 | cju:C8J_1267 | -
Phsophatidyl-L-serine carboxy-lyase | H+ + ps_BS <-> CO2 + Phosphatidylethanolamine | cytosol | 4.1.1.65 | lwl:FHG68_12300 or cju:C8J_1056 or cju:C8J_0794 | -
Glycerophosphodiester phosphodiesterase (Glycerophosphoethanolamine) | Glycerophosphoethanolamine + H2O -> Aminoethanol + H+ + Glycerol-3-phosphate | cytosol | 3.1.4.2, 3.1.4.46 | glp:Glo7428_3320 | -
1.1.1.8-RXN | Glycerol-3-phosphate + NAD <-> Glycerone-phosphate + NADH + H+ | cytosol | 1.1.1.8, 1.1.1.94 | cju:C8J_1140 | -
Glycerol-3-Phosphate Dehydrogenase (Nad(P)+)-(Nadp) | NADP + Glycerol-3-phosphate <-> NADPH + H+ + Glycerone-phosphate | cytosol | 1.1.1.94 | cju:C8J_1140 | -
CDPdiacylglycerol:sn-glycerol-3-phosphate 3-phosphatidyltransferase | CDP-diacylglycerol + Glycerol-3-phosphate <-> Phosphatidylglycerophosphate + CMP + H+ | cytosol | 2.7.8.5 | cjm:CJM1_1043 | -
Phosphatidylglycerophosphate phosphohydrolase | H2O + Phosphatidylglycerophosphate <-> Phosphate + Phosphatidylglycerol | cytosol | 3.1.3.27 | cjm:CJM1_1547 or cbut:ATN24_00355 | -
Sn-Glycero-3-Phosphocholine Glycerophosphohydrolase | Glycerophosphocholine + H2O -> Choline + H+ + Glycerol-3-phosphate | cytosol | 3.1.4.2, 3.1.4.46 | glp:Glo7428_3320 | -
CTP:phosphatidate cytidyltransferase | CTP + 1,2-diacyl-sn-glycerol 3-phosphate <-> PPi + CDP-diacylglycerol | cytosol | 2.7.7.41 | cju:C8J_1263 or cjm:CJM1_1304 | -